Cardiolipin Biosynthesis CL(i-12:0/i-24:0/i-19:0/i-15:0) (SMP0054857, PW055765)

Organism: Homo sapiens
Category: Disease

Summary:
Cardiolipin (CL) is an important component of the inner mitochondrial membrane where it constitutes about 20% of the total lipid composition. It is essential for the optimal function of numerous enzymes that are involved in mitochondrial energy metabolism. (Wikipedia) Cardiolipin biosynthesis occurs mainly in the mitochondria, but there also exists an alternative synthesis route for CDP-diacylglycerol that takes place in the endoplasmic reticulum. This second route may supplement this pathway. All membrane-localized enzymes are coloured dark green in the image. First, dihydroxyacetone phosphate (or glycerone phosphate) from glycolysis is used by the cytosolic enzyme glycerol-3-phosphate dehydrogenase [NAD(+)] to synthesize sn-glycerol 3-phosphate. Second, the mitochondrial outer membrane enzyme glycerol-3-phosphate acyltransferase esterifies an acyl-group to the sn-1 position of sn-glycerol 3-phosphate to form 1-acyl-sn-glycerol 3-phosphate (lysophosphatidic acid or LPA). Third, the enzyme 1-acyl-sn-glycerol-3-phosphate acyltransferase converts LPA into phosphatidic acid (PA or 1,2-diacyl-sn-glycerol 3-phosphate) by esterifying an acyl-group to the sn-2 position of the glycerol backbone. PA is then transferred to the inner mitochondrial membrane to continue cardiolipin synthesis. Fourth, magnesium-dependent phosphatidate cytidylyltransferase catalyzes the conversion of PA into CDP-diacylglycerol. Fifth, CDP-diacylglycerol--glycerol-3-phosphate 3-phosphatidyltransferase synthesizes phosphatidylglycerophosphate (PGP). Sixth, phosphatidylglycerophosphatase and protein-tyrosine phosphatase dephosphorylates PGP to form phosphatidylglycerol (PG). Last, cardiolipin synthase catalyzes the synthesis of cardiolipin by transferring a phosphatidyl group from a second CDP-diacylglycerol to PG. It requires a divalent metal cation cofactor. Newly synthesized cardiolipins undergo remodeling, a process carried out by the enzyme tafazzin. A mutated tafazzin gene disrupts this post-synthetic remodeling and causes Barth syndrome (BTHS), an X-linked human disease (PMID: 16973164). BTHS patients seem to lack acyl specificity and consequently, many potential cardiolipin species can exist (PMID: 16226238).

Reactions:
1. NADH + Dihydroxyacetone phosphate + Hydrogen Ion => NAD + Glycerol 3-phosphate; catalyst: Glycerol-3-phosphate dehydrogenase [NAD(+)], cytoplasmic (GPD1)
2. Isododecanoyl-CoA + Glycerol 3-phosphate => Coenzyme A + LPA(i-12:0/0:0); catalyst: Glycerol-3-phosphate acyltransferase 1, mitochondrial (GPAM)
3. LPA(i-12:0/0:0) + Isotetracosanoyl-CoA => Coenzyme A + PA(i-12:0/i-24:0); catalyst: 1-acyl-sn-glycerol-3-phosphate acyltransferase epsilon (AGPAT5)
4. PA(i-12:0/i-24:0) + Cytidine triphosphate => CDP-DG(i-12:0/i-24:0) + Pyrophosphate; catalyst: Phosphatidate cytidylyltransferase 2 (CDS2); EC 2.7.7.41
5. CDP-DG(i-12:0/i-24:0) + Glycerol 3-phosphate => Cytidine monophosphate + PGP(i-12:0/i-24:0); catalyst: CDP-diacylglycerol--glycerol-3-phosphate 3-phosphatidyltransferase, mitochondrial (PGS1); EC 2.7.8.5
6. Water + PGP(i-12:0/i-24:0) => PG(i-12:0/i-24:0) + Phosphate; catalyst: Phosphatidylglycerophosphatase and protein-tyrosine phosphatase 1 (PTPMT1)
7. PG(i-12:0/i-24:0) + CDP-DG(i-19:0/i-15:0) => Cytidine monophosphate + CL(i-12:0/i-24:0/i-19:0/i-15:0); catalyst: Cardiolipin synthase (CRLS1)

Linked pathways:
Glycolysis via Dihydroxyacetone phosphate

Proteins:
Phosphatidate cytidylyltransferase 2 (CDS2, O95674); Cardiolipin synthase (CRLS1, Q9UJA2); CDP-diacylglycerol--glycerol-3-phosphate 3-phosphatidyltransferase, mitochondrial (PGS1, Q32NB8); Glycerol-3-phosphate acyltransferase 1, mitochondrial (GPAM, Q9HCL2); Glycerol-3-phosphate dehydrogenase [NAD(+)], cytoplasmic (GPD1, P21695); Phosphatidylglycerophosphatase and protein-tyrosine phosphatase 1 (PTPMT1, Q8WUK0); 1-acyl-sn-glycerol-3-phosphate acyltransferase epsilon (AGPAT5, Q9NUQ2)

Metabolites:
CDP-DG(i-12:0/i-24:0); CDP-DG(i-19:0/i-15:0); CL(i-12:0/i-24:0/i-19:0/i-15:0); Coenzyme A; Cytidine monophosphate; Cytidine triphosphate; Dihydroxyacetone phosphate; Glycerol 3-phosphate; Hydrogen Ion; Isododecanoyl-CoA; Isotetracosanoyl-CoA; LPA(i-12:0/0:0); NAD; NADH; PA(i-12:0/i-24:0); PG(i-12:0/i-24:0); PGP(i-12:0/i-24:0); Phosphate; Pyrophosphate; Water

References:
PMID 16678169, PMID 21173190, PMID 22409430, PMID 18238778, PMID 16460752, PMID 24549054, PMID 7772607, PMID 14702039, PMID 17974005